A KEGG organism pathway
Organism: Streptococcus pyogenes SSI-1 (serotype M3) (Prokaryotes > Bacteria > Bacilli > Streptococcus)
The steps and any description are KEGG's general ones. This genome's genes are matched to them by orthology.

## Reaction sequence 1 (genes listed for only part of it)
(1) D-Ribulose 5-phosphate + Formaldehyde => D-arabino-Hex-3-ulose 6-phosphate. Reaction R05338. No gene is listed for this step.
(2) D-arabino-Hex-3-ulose 6-phosphate => D-Fructose 6-phosphate. Reaction R05339. No gene is listed for this step.
(3) D-Fructose 6-phosphate => D-Fructose 1,6-bisphosphate. ATP + D-Fructose 6-phosphate <=> ADP + D-Fructose 1,6-bisphosphate (R00756, EC 2.7.1.11). Catalysed by 6-phosphofructokinase 1: SPs1112.
(4) D-Fructose 1,6-bisphosphate <=> D-Glyceraldehyde 3-phosphate. D-Fructose 1,6-bisphosphate <=> Glycerone phosphate + D-Glyceraldehyde 3-phosphate (R01068, EC 4.1.2.13). Catalysed by fructose-bisphosphate aldolase, class II: SPs0237.

## Further reactions
- Glycine => L-Serine. 5,10-Methylenetetrahydrofolate + Glycine + H2O <=> Tetrahydrofolate + L-Serine (R00945, EC 2.1.2.1). Catalysed by glycine hydroxymethyltransferase: SPs1002.
- 2-Phospho-D-glycerate <=> Phosphoenolpyruvate. 2-Phospho-D-glycerate <=> Phosphoenolpyruvate + H2O (R00658, EC 4.2.1.11). Catalysed by enolase 1/2/3: SPs1375.
- Phosphoenolpyruvate => Oxaloacetate. Orthophosphate + Oxaloacetate <=> H2O + Phosphoenolpyruvate + CO2 (R00345, EC 4.1.1.31). Catalysed by phosphoenolpyruvate carboxylase: SPs1425.
- Acetate <=> Acetyl phosphate. ATP + Acetate <=> ADP + Acetyl phosphate (R00315, EC 2.7.2.1). Catalysed by acetate kinase: SPs0087.
- Acetyl phosphate <=> Acetyl-CoA. Acetyl-CoA + Orthophosphate <=> CoA + Acetyl phosphate (R00230, EC 2.3.1.8). Catalysed by phosphate acetyltransferase: SPs0988.
- Coenzyme F420-0 => Coenzyme F420-1. Coenzyme F420-0 + GTP + L-Glutamate <=> Coenzyme F420-1 + GDP + Orthophosphate (R09399, EC 6.3.2.31). Catalysed by coenzyme F420-0:L-glutamate ligase / coenzyme F420-1:gamma-L-glutamate ligase: SPs1473.
- Coenzyme F420-1 => Coenzyme F420. Coenzyme F420-1 + GTP + L-Glutamate <=> Coenzyme F420 + GDP + Orthophosphate (R09400, EC 6.3.2.34). Catalysed by coenzyme F420-0:L-glutamate ligase / coenzyme F420-1:gamma-L-glutamate ligase: SPs1473.
- L-Serine => 5,10-Methylenetetrahydromethanopterin. L-Serine + 5,6,7,8-Tetrahydromethanopterin <=> 5,10-Methylenetetrahydromethanopterin + Glycine + H2O (R09099, EC 2.1.2.1). Catalysed by glycine hydroxymethyltransferase: SPs1002.
- 2-Phospho-D-glycerate <=> 3-Phospho-D-glycerate (R01518, EC 5.4.2.11). Catalysed by 2,3-bisphosphoglycerate-dependent phosphoglycerate mutase: SPs0775.

This pathway is Methane metabolism - Streptococcus pyogenes SSI-1 (serotype M3).
KEGG pathway sps00680
Class: Metabolism > Energy metabolism

Methane is metabolized principally by methanotrophs and methanogens in the global carbon cycle. Methanotrophs consume methane as the only source of carbon, while methanogens produce methane as a metabolic byproduct. Methylotrophs, which are microorganisms that can obtain energy for growth by oxidizing one-carbon compounds, such as methanol and methane, are situated between methanotrophs and methanogens. Methanogens can obtain energy for growth by converting a limited number of substrates to methane under anaerobic conditions. Three types of methanogenic pathways are known: CO2 to methane, methanol to methane, and acetate to methane. Methanogens use 2-mercaptoethanesulfonate (CoM; coenzyme M) as the terminal methyl carrier in methanogenesis and have four enzymes for CoM biosynthesis. Coenzyme B-Coenzyme M heterodisulfide reductase (Hdr), requiring for the final reaction steps of methanogenic pathway, is divided into two types: cytoplasmic HdrABC in most methanogens and membrane-bound HdrED in Methanosarcina species. In methanotrophs and methyltrophs methane is oxidized to form formaldehyde, which is at the diverging point for further oxidation to CO2 for energy source and assimilation for biosynthesis. There are three pathways that convert formaldehyde to C2 or C3 compounds: serine pathway, ribulose monophosphate pathway, and xylulose monophosphate pathway. The first two pathways are found in prokaryotes and the third is found in yeast. As a special case of methylotrophs, various amines can be used as carbon sources in trimethylamine metabolism.
